One subsystem of NT5008 (franciscozorrilla/melanie_screen_GEMs), a genome-scale metabolic model of an organism or community that the file does not name: 15 reactions and 14 genes.
The model file names no subsystems; reactions are grouped by the subsystem or pathway that their identifiers have in BiGG, VMH, KEGG or MetaCyc, so a group may be only a fragment of its pathway.

1. Acetate kinase, EC 2.7.2.15
   Acetate + ATP ⇌ Acetyl phosphate + ADP  (cytosol)
   Genes: NZ_AAXG02000012_1_201

2. Phosphotransacetylase, EC 2.3.1.8
   Acetyl-CoA + Phosphate ⇌ Acetyl phosphate + CoA  (cytosol)
   Genes: NZ_AAXG02000004_1_95

3. Aldose reductase (acetol)
   Acetol + H+ + NADPH → (S)-Propane-1,2-diol + NADP+  (cytosol)
   Genes: NZ_AAXG02000001_1_68

4. Lactate racemase, EC 5.1.2.1
   L-Lactate ⇌ D-Lactate  (cytosol)
   Genes: NZ_AAXG02000047_1_67

5. D-lactate dehydrogenase, EC 1.1.1.28
   D-Lactate + NAD+ ⇌ H+ + NADH + Pyruvate  (cytosol)

6. Pyruvate formate lyase, EC 2.3.1.54
   CoA + Pyruvate → Acetyl-CoA + Formate  (cytosol)
   Genes: NZ_AAXG02000006_1_119 or NZ_AAXG02000006_1_120 or NZ_AAXG02000047_1_58 or NZ_AAXG02000047_1_60 or (NZ_AAXG02000047_1_58 and NZ_AAXG02000047_1_60)

7. Acetaldehyde dehydrogenase (acetylating), EC 1.2.1.10
   Acetaldehyde + CoA + NAD+ ⇌ Acetyl-CoA + H+ + NADH  (cytosol)
   Genes: NZ_AAXG02000010_1_213 or NZ_AAXG02000028_1_197 or NZ_AAXG02000042_1_42

8. Acetaldehyde dehydrogenase
   Acetyl-CoA + 2 H+ + 2 NADH → CoA + Ethanol + 2 NAD+  (cytosol)
   Genes: NZ_AAXG02000028_1_197

9. Alcohol dehydrogenase (ethanol), EC 1.1.1.71
   Ethanol + NAD+ ⇌ Acetaldehyde + H+ + NADH  (cytosol)
   Genes: NZ_AAXG02000010_1_203 or NZ_AAXG02000028_1_197

10. Succinyl-CoA:acetate CoA transferase, EC 2.8.3.18
   Acetate + Succinyl-CoA ⇌ Acetyl-CoA + Succinate  (cytosol)

11. Pyruvate flavodoxin oxidoreductase, EC 1.2.7.-, 1.2.7.1
   CoA + H+ + Pyruvate + Flavodoxin (oxidized) - obsolete → Acetyl-CoA + CO2 + Flavodoxin (reduced) - obsolete  (cytosol)

12. D-Lactaldehyde NAD+ oxidoreductase (glutathione-formylating)
   Reduced glutathione + D-Lactaldehyde + NAD+ ⇌ H+ + (R)-S-Lactoylglutathione + NADH  (cytosol)

13. Sodium transport out via ABC system, EC 3.6.3.15, 3.6.3.7
   ATP [cytosol] + H2O [cytosol] + Sodium [cytosol] → ADP [cytosol] + H+ [cytosol] + Phosphate [cytosol] + Sodium [extracellular space]
   Genes: NZ_AAXG02000006_1_80

14. Oxaloacetate decarboxylase, EC 4.1.1.3
   H+ + Oxaloacetate → CO2 + Pyruvate  (cytosol)
   Genes: NZ_AAXG02000053_1_69

15. Oxaloacetate decarboxylase sodium pump
   H+ [cytosol] + 2 Sodium [cytosol] + Oxaloacetate [cytosol] → CO2 [cytosol] + Pyruvate [cytosol] + 2 Sodium [periplasm]

Subsystem: Pyruvate metabolism